One subsystem of Path2Models BMID000000141824, a genome-scale metabolic model of Campylobacter concisus (strain 13826): 3 reactions and 6 genes.
The model assigns no subsystems; reactions are grouped by the KEGG pathway of their KEGG reaction, so a group may be only a fragment of its pathway. Arrows are two-way because the pipeline did not curate directions.

- alpha-D-glucose 6-phosphate(2-) <-> alpha-D-glucose 1-phosphate(2-) in the intracellular. alpha-D-Glucose 1-phosphate 1,6-phosphomutase (EC 5.4.2.10, 5.4.2.2, 5.4.2.5, 5.4.2.6, 5.4.2.8), encoded by CCC13826_0666.
- H(+) + diphosphate(3-) + UDP-D-glucose(2-) <-> H(+) + UTP (3-) + alpha-D-glucose 1-phosphate(2-) in the intracellular. UTP:alpha-D-glucose-1-phosphate uridylyltransferase (EC 2.7.7.9), encoded by CCC13826_0429 or MetaCyc_GHAC_1507_MONOMER.
- UDP-D-glucose(2-) <-> UDP-alpha-D-galactose in the intracellular. UDP-glucose 4-epimerase (EC 5.1.3.2), encoded by CCC13826_0464 or CCC13826_0539 or MetaCyc_GHAC_1540_MONOMER.

Genes: CCC13826_0666, CCC13826_0429, MetaCyc_GHAC_1507_MONOMER, CCC13826_0464, CCC13826_0539, MetaCyc_GHAC_1540_MONOMER

Subsystem: Galactose metabolism